Pathway: Cationic antimicrobial peptide (CAMP) resistance - Myroides sp. JBRI-B21084
KEGG pathway mcla01503
Organism: Myroides sp. JBRI-B21084 (Prokaryotes > Bacteria > Bacteroidota > Myroides)
The steps and any description are KEGG's general ones. This genome's genes are matched to them by orthology.
Class: Human Diseases > Drug resistance: antimicrobial

Interactions and regulation (reference wiring, genes placed by orthology)
* P3875_01045 [acrA] group (P3875_01045 [acrA], P3875_04500 [acrA], P3875_06925 [acrA], P3875_10685 [acrA]) binds P3875_01040 [acrB] group (P3875_01040 [acrB], P3875_04505 [acrB], P3875_06920 [acrB], P3875_10690 [acrB]).
* The complex of P3875_01045 [acrA] group + P3875_01040 [acrB] group binds P3875_01050 [tolC]/P3875_06930 [tolC]/P3875_08910 [tolC].
* lpxA activates KDO2-lipid A.

Genes
* P3875_06560: copper resistance protein NlpE N-terminal domain-containing protein [K06079]
* P3875_01700: N-acetylmuramoyl-L-alanine amidase [K01448; EC 3.5.1.28]
* P3875_01645: peptidylprolyl isomerase [K03767; EC 5.2.1.8]
* P3875_01045: efflux RND transporter periplasmic adaptor subunit [K03585]
* P3875_04500: efflux RND transporter periplasmic adaptor subunit [K03585]
* P3875_06925: efflux RND transporter periplasmic adaptor subunit [K03585]
* P3875_10685: efflux RND transporter periplasmic adaptor subunit [K03585]
* P3875_01040: efflux RND transporter permease subunit [K18138]
* P3875_04505: efflux RND transporter permease subunit [K18138]
* P3875_06920: efflux RND transporter permease subunit [K18138]
* P3875_10690: efflux RND transporter permease subunit [K18138]
* P3875_01050: TolC family protein [K12340]
* P3875_06930: TolC family protein [K12340]
* P3875_08910: TolC family protein [K12340]
* lpxA (P3875_05695): acyl-ACP--UDP-N-acetylglucosamine O-acyltransferase [K00677; EC 2.3.1.129]
